One subsystem of HS_578T (SysBioChalmers/EnzymeConstrained_humanModels), a genome-scale metabolic model of Homo sapiens: 35 reactions and 20 genes.

1. beta oxidation of 3-S-hydroxy-pravastatin-CoA to tatranor-CoA derivative in hepatocytes, mitochondria, EC 1.3.99.-, 4.2.1.17, 1.1.1.211, 2.3.1.16
   2 CoA + 2 FAD + 2 H2O + 2 NAD+ + 3'-S-hydroxy-pravastatin-CoA → 2 acetyl-CoA + 2 FADH2 + 2 H+ + 2 NADH + O2 + 3'-S-hydroxy-pravastatin-tetranor-CoA  (mitochondria)
   Genes: ACADVL or HADHA or HADHB
   Evidence: PMID 1680649

2. efflux of 3-S-hydroxy-pravastatin into bile
   ATP [cytosol] + H2O [cytosol] + 3'-S-hydroxy-pravastatin [cytosol] → ADP [cytosol] + H+ [cytosol] + Pi [cytosol] + 3'-S-hydroxy-pravastatin [extracellular]
   Genes: ABCC2
   Evidence: PMID 16714062, 17177112

3. 3-hydroxy pravastatin exit into portal blood
   3'-S-hydroxy-pravastatin [cytosol] ⇌ 3'-S-hydroxy-pravastatin [extracellular]
   Evidence: PMID 11192473

4. uptake of allopurinol by the enterocytes
   H+ [extracellular] + allopurinol [extracellular] → H+ [cytosol] + allopurinol [cytosol]
   Genes: SLC28A3
   Evidence: PMID 17655371

5. oxidation of allopurinol to oxypurinol in hepatocytes, EC 1.17.3.2, 1.2.3.1
   H2O + O2 + allopurinol → H2O2 + oxypurinol  (cytosol)
   Genes: AOX1
   Evidence: PMID 17655371

6. uptake of acetaminophen by the hepatocytes
   ATP [cytosol] + H2O [cytosol] + acetaminophen/paracetamol [extracellular] → ADP [cytosol] + H+ [cytosol] + Pi [cytosol] + acetaminophen/paracetamol [cytosol]
   Genes: ABCC3

7. sulphation of acetaminophen in hepatocytes, EC 2.8.2.1
   PAPS + acetaminophen/paracetamol → H+ + PAP + sulphate-conjugate-acetaminophen  (cytosol)
   Genes: SULT1A1
   Evidence: PMID 2088871, 11535246, 9194521, 11215692

8. efflux of acetaminophen-sulphate into hepatic vein
   ATP [cytosol] + H2O [cytosol] + sulphate-conjugate-acetaminophen [cytosol] → ADP [cytosol] + H+ [cytosol] + Pi [cytosol] + sulphate-conjugate-acetaminophen [extracellular]
   Genes: ABCC3 or ABCC4
   Evidence: PMID 17640958

9. uptake of atorvastatin by enterocytes by MCT1
   H+ [extracellular] + atorvastatin-acid [extracellular] ⇌ H+ [cytosol] + atorvastatin-acid [cytosol]
   Genes: SLC16A1
   Evidence: PMID 10751037, 14695265, 9639576

10. efflux of fluvastatin from enterocytes into portal blood
   fluvastatin [cytosol] ⇌ fluvastatin [extracellular]
   Evidence: PMID 11368292

11. passive diffusion of ibuprofen_R
   ibuprofen-R [extracellular] ⇌ ibuprofen-R [cytosol]
   Evidence: PMID 20726987

12. thioesterification of ibuprofen_R in hepatocytes, EC 6.2.1.3
   ATP + CoA + ibuprofen-R → AMP + PPi + ibuprofen-CoA-R form  (cytosol)
   Genes: ACSL1
   Evidence: PMID 10725307, 1859831, 8381432, 18988084

13. chiral conversion of R to S form of iburpofen in hepatocytes, EC 5.1.99.4
   ibuprofen-CoA-R form ⇌ ibuprofen-CoA-S form  (cytosol)
   Genes: AMACR
   Evidence: PMID 8381432, 19949916

14. hydrolysis of ibuprofen-CoA in hepatocytes, EC 3.1.2.2, 3.1.2.27, 3.1.2.-
   H2O + ibuprofen-CoA-S form → CoA + H+ + ibuprofen-S  (cytosol)
   Genes: ACOT8 or ACOT2
   Evidence: PMID 9299485

15. 3HPVSCOAitm
   3'-S-hydroxy-pravastatin-CoA [mitochondria] ⇌ 3'-S-hydroxy-pravastatin-CoA [cytosol]

16. 3HPVSCOAitx
   3'-S-hydroxy-pravastatin-CoA [cytosol] ⇌ 3'-S-hydroxy-pravastatin-CoA [peroxisome]

17. beta oxidation of 3-S-hydroxy-pravastatin-CoA to tetranor-CoA in hepatocytes, peroxisomes, EC 1.3.3.6, 4.2.1.17, 1.1.1.35, 2.3.1.16
   2 CoA + 2 H2O + 2 NAD+ + O2 + 3'-S-hydroxy-pravastatin-CoA → 2 acetyl-CoA + 2 H+ + 2 H2O2 + 2 NADH + 3'-S-hydroxy-pravastatin-tetranor-CoA  (peroxisome)
   Genes: ACAA1 or EHHADH or HSD17B4 or ACOX1
   Evidence: PMID 1680649

18. FVSitx
   fluvastatin [cytosol] ⇌ fluvastatin [peroxisome]

19. formation of deoxy-fluvastatin-dinor, EC 1.3.3.6, 4.2.1.17, 1.1.1.35, 2.3.1.16
   CoA + H2O + NAD+ + fluvastatin → acetyl-CoA + H+ + H2O2 + NADH + deoxy-fluvastatin-dinor  (peroxisome)
   Genes: ACAA1 or EHHADH or HSD17B4 or ACOX1
   Evidence: PMID 9804052, 8104114

20. 3HPVSCOAhc
   ATP + CoA + 3'-S-hydroxy-pravastatin → AMP + PPi + 3'-S-hydroxy-pravastatin-CoA  (cytosol)

21. FVSCOAhc
   ATP + CoA + fluvastatin → AMP + PPi + fluvastatin-CoA form  (cytosol)

22. FVSCOAitx
   fluvastatin-CoA form [cytosol] ⇌ fluvastatin-CoA form [peroxisome]

23. beta oxidation (4 cycles) & CYP oxidation of fluvastatin-CoA to des-isoproylpropionic-acid-fluvastatin-CoA in hepatocytes, EC 1.3.3.6, 4.2.1.17, 1.1.1.35, 2.3.1.16, 1.14.13.-
   4 CoA + 2 H2O + 4 NAD+ + NADPH + 2 O2 + fluvastatin-CoA form → 4 acetyl-CoA + 3 H+ + 2 H2O2 + 4 NADH + NADP+ + des-isoproylpropionic-acid-fluvastatin-CoA  (peroxisome)
   Genes: ACAA1 or EHHADH or HSD17B4 or ACOX1
   Evidence: PMID 9804052, 8104114

24. efflux of acetaminophen-glutathione-conjugate from enterocytes into portal blood
   ATP [cytosol] + H2O [cytosol] + acetaminophen-glutathione-conjugate [cytosol] → ADP [cytosol] + H+ [cytosol] + Pi [cytosol] + acetaminophen-glutathione-conjugate [extracellular]
   Genes: ABCC3

25. uptake of acetaminophen-glutathione-conjugate by the hepatocytes
   ATP [cytosol] + H2O [cytosol] + acetaminophen-glutathione-conjugate [extracellular] → ADP [cytosol] + H+ [cytosol] + Pi [cytosol] + acetaminophen-glutathione-conjugate [cytosol]
   Genes: ABCC3

26. efflux of acetaminophen-glucuronide-conjugate from enterocytes into portal blood
   ATP [cytosol] + H2O [cytosol] + Acetaminophen glucuronide [cytosol] → ADP [cytosol] + H+ [cytosol] + Pi [cytosol] + Acetaminophen glucuronide [extracellular]
   Genes: ABCC3

27. uptake of acetaminophen-glucuronide-conjugate by the hepatocytes
   ATP [cytosol] + H2O [cytosol] + Acetaminophen glucuronide [extracellular] → ADP [cytosol] + H+ [cytosol] + Pi [cytosol] + Acetaminophen glucuronide [cytosol]
   Genes: ABCC3

28. beta-glucuronidase of cerivastatin-M1-glucuronide to M1 form, EC 3.2.1.31
   H2O + cerivastatin-M1-glucuronide → glucuronate + cerivastatin-M1  (endoplasmic reticulum)
   Genes: GUSB
   Evidence: PMID 9172950, 11950779, 15801541

29. glucuronidation of cerivastatin-M1, EC 2.4.1.17
   UDP-glucuronate + cerivastatin-M1 → H+ + UDP + cerivastatin-M1-glucuronide  (endoplasmic reticulum)
   Genes: UGT1A1
   Evidence: PMID 9172950, 11950779, 15801541

30. beta-glucuronidase of cerivastatin-M23-glucuronide to M23 form, EC 3.2.1.31
   H2O + cerivastatin-M23-glucuronide → glucuronate + cerivastatin-M23  (endoplasmic reticulum)
   Genes: GUSB
   Evidence: PMID 9172950, 11950779, 15801541

31. glucuronidation of cerivastatin-M23, EC 2.4.1.17
   UDP-glucuronate + cerivastatin-M23 → H+ + UDP + cerivastatin-M23-glucuronide  (endoplasmic reticulum)
   Genes: UGT1A1
   Evidence: PMID 9172950, 11950779, 15801541

32. efflux of acetaminophen-mercapturate-conjugate from enterocytes into portal blood
   ATP [cytosol] + H2O [cytosol] + acetaminophen-mercapturate-conjugate/N-acetyl-cysteine-acetaminophen [cytosol] → ADP [cytosol] + H+ [cytosol] + Pi [cytosol] + acetaminophen-mercapturate-conjugate/N-acetyl-cysteine-acetaminophen [extracellular]
   Genes: ABCC3

33. uptake of acetaminophen-mercapturate-conjugate by the hepatocytes
   ATP [cytosol] + H2O [cytosol] + acetaminophen-mercapturate-conjugate/N-acetyl-cysteine-acetaminophen [extracellular] → ADP [cytosol] + H+ [cytosol] + Pi [cytosol] + acetaminophen-mercapturate-conjugate/N-acetyl-cysteine-acetaminophen [cytosol]
   Genes: ABCC3

34. beta-glucuronidation of simvastatin-acyl-glucuronide to simvastatin dihydroxy acid form, EC 3.2.1.31
   H2O + simvastatin-acyl-glucuronide → glucuronate + H+ + simvastatin dihydroxy acid form  (endoplasmic reticulum)
   Genes: GUSB
   Evidence: PMID 11950779

35. glucuronidation of the open acid form of simvastatin, EC 2.4.1.17
   UDP-glucuronate + simvastatin dihydroxy acid form → UDP + simvastatin-acyl-glucuronide  (endoplasmic reticulum)
   Genes: UGT1A1
   Evidence: PMID 11950779

Genes: ACADVL, HADHA, HADHB, ACAA1, EHHADH, HSD17B4, ACOX1, ABCC2, SLC28A3, ABCC3, SULT1A1, AOX1, SLC16A1, GUSB, UGT1A1, ACSL1, AMACR, ACOT8, ACOT2, ABCC4

Subsystem: Drug metabolism